bin_148 (David-Lee86/min-com-choc): methylerythritol phosphate pathway I
Organism: an organism or community that the file does not name
9 reactions and 10 genes.

reaction | equation | compartment | EC | gene rule | PMID
DXS-RXN: 1-Deoxy-D-xylulose-5-phosphate pyruvate-lyase (carboxylating) | H+ + pyruvate + D-glyceraldehyde 3-phosphate => 1-deoxy-D-xylulose 5-phosphate + CO2 | cytosol | - | bin_148_contig2_38457_40214_+ | -
DXPREDISOM-RXN: 1-Deoxy-D-xylulose-5-phosphate isomeroreductase | 1-deoxy-D-xylulose 5-phosphate + NADPH + H+ => 2-C-methyl-D-erythritol 4-phosphate + NADP+ | cytosol | - | bin_148_contig9_20198_21355_- | -
2.7.7.60-RXN: CTP: 2-C-Methyl-D-erythritol 4-phosphate cytidylyltransferase | H+ + 2-C-methyl-D-erythritol 4-phosphate + CTP => 4-(cytidine 5'-diphospho)-2-C-methyl-D-erythritol + diphosphate | cytosol | - | (bin_148_contig18_183949_184800_-) or (bin_148_contig6_275445_275708_+) or (bin_148_contig6_274909_275433_+) or (bin_148_contig6_274505_274909_+) or (bin_148_contig18_184767_185153_-) | -
2.7.1.148-RXN: ATP: 4-(Cytidine 5'-diphospho)-2-C-methyl-D-erythritol | 4-(cytidine 5'-diphospho)-2-C-methyl-D-erythritol + ATP => H+ + 2-phospho-4-(cytidine 5'-diphospho)-2-C-methyl-D-erythritol + ADP | cytosol | - | bin_148_contig2_20777_21355_- | -
RXN0-302: 2-Phospho-4-(cytidine 5'-diphospho)-2-C-methyl-D-erythritol | 2-phospho-4-(cytidine 5'-diphospho)-2-C-methyl-D-erythritol => 2-C-methyl-D-erythritol-2,4-cyclodiphosphate + CMP | cytosol | - | (bin_148_contig18_183949_184800_-) or (bin_148_contig6_275445_275708_+) or (bin_148_contig6_274909_275433_+) or (bin_148_contig6_274505_274909_+) or (bin_148_contig18_184767_185153_-) | -
RXN-15878 | 2-C-methyl-D-erythritol-2,4-cyclodiphosphate + a reduced flavodoxin => (E)-4-hydroxy-3-methylbut-2-en-1-yl diphosphate + an oxidized flavodoxin + H2O + H+ | cytosol | - | bin_148_contig5_149068_150228_- | -
RXN0-884: dimethyallyl diphosphate:NADP+ oxidoreductase | (E)-4-hydroxy-3-methylbut-2-en-1-yl diphosphate + 2 a reduced ferredoxin [iron-sulfur] cluster + 2 H+ => prenyl diphosphate + 2 an oxidized ferredoxin [iron-sulfur] cluster + H2O | cytosol | - | bin_148_contig15_50666_51667_+ | -
IPPISOM-RXN: Isopentenyl-diphosphate delta3-delta2-isomerase | 3-methylbut-3-en-1-yl diphosphate <=> prenyl diphosphate | cytosol | - | - | -
ISPH2-RXN: isopentenyl-diphosphate:NAD(P)+ oxidoreductase | (E)-4-hydroxy-3-methylbut-2-en-1-yl diphosphate + 2 a reduced ferredoxin [iron-sulfur] cluster + 2 H+ => 3-methylbut-3-en-1-yl diphosphate + 2 an oxidized ferredoxin [iron-sulfur] cluster + H2O | cytosol | - | bin_148_contig15_50666_51667_+ | -

Genes: bin_148_contig18_183949_184800_-, bin_148_contig6_275445_275708_+, bin_148_contig6_274909_275433_+, bin_148_contig6_274505_274909_+, bin_148_contig18_184767_185153_-, bin_148_contig9_20198_21355_-, bin_148_contig15_50666_51667_+, bin_148_contig5_149068_150228_-, bin_148_contig2_38457_40214_+, bin_148_contig2_20777_21355_-